A KEGG organism pathway
Organism: Salmonella enterica subsp. enterica serovar Typhi Ty21a (Prokaryotes > Bacteria > Enterobacteria > Salmonella) (part 9 of 10)
The steps and any description are KEGG's general ones. This genome's genes are matched to them by orthology.

Further reactions
* Indole <=> L-Tryptophan. L-Serine + Indole <=> L-Tryptophan + H2O (R00674, EC 4.2.1.20). Catalysed by tryptophan synthase alpha chain: trpA; tryptophan synthase beta chain: TY21A_08320.
* Pyridoxal phosphate <=> Pyridoxamine phosphate. Pyridoxamine phosphate + H2O + Oxygen <=> Pyridoxal phosphate + Ammonia + Hydrogen peroxide (R00277, EC 1.4.3.5). Catalysed by pyridoxamine 5'-phosphate oxidase: TY21A_06675.
* Pyridoxamine phosphate <=> Pyridoxamine. ATP + Pyridoxamine <=> ADP + Pyridoxamine phosphate (R02493, EC 2.7.1.35). Catalysed by pyridoxine kinase: pdxK, TY21A_06685.
* D-Glucono-1,5-lactone <=> D-Glucose. D-Glucose + Ubiquinone <=> D-Glucono-1,5-lactone + Ubiquinol (R06620, EC 1.1.5.2). Catalysed by quinoprotein glucose dehydrogenase: TY21A_00895.
* D-Gluconic acid <=> 6-Phospho-D-gluconate. ATP + D-Gluconic acid <=> ADP + 6-Phospho-D-gluconate (R01737, EC 2.7.1.12). Catalysed by gluconokinase: gntK (TY21A_20240).
* 2-Dehydro-3-deoxy-D-gluconate <=> (4S)-4,6-Dihydroxy-2,5-dioxohexanoate. 2-Dehydro-3-deoxy-D-gluconate + NAD+ <=> (4S)-4,6-Dihydroxy-2,5-dioxohexanoate + NADH + H+ (R01542, EC 1.1.1.127). Catalysed by 2-dehydro-3-deoxy-D-gluconate 5-dehydrogenase: TY21A_14795.
* O-Phospho-L-serine <=> L-Cysteine. O-Phospho-L-serine + Hydrogen sulfide <=> L-Cysteine + Orthophosphate (R07274, EC 2.5.1.47). Catalysed by cysteine synthase: TY21A_02205, TY21A_12185.
* Thiamine <=> Thiamin monophosphate. ATP + Thiamine <=> ADP + Thiamin monophosphate (R02134, EC 2.7.1.89). Catalysed by thiamine kinase: thiK (TY21A_08700).
* Thymine <=> Thymidine. Thymidine + Orthophosphate <=> Thymine + 2-Deoxy-D-ribose 1-phosphate (R01570, EC 2.4.2.2, 2.4.2.4). Catalysed by thymidine phosphorylase: deoA (TY21A_23475); purine/pyrimidine-nucleoside phosphorylase: TY21A_12560.
* Thymidine <=> dTMP. ATP + Thymidine <=> ADP + dTMP (R01567, EC 2.7.1.21). Catalysed by thymidine kinase: TY21A_08440.
* dTTP <=> dTMP. dTTP + H2O <=> dTMP + Diphosphate (R11323, EC 3.6.1.9, 3.6.1.-). Catalysed by nucleoside triphosphate diphosphatase: mazG; nucleoside triphosphate pyrophosphatase: TY21A_16670.
* dTMP <=> Thymine. dTMP + H2O <=> Thymine + 2-Deoxy-D-ribose 1-phosphate (R12956, EC 3.2.2.10). Catalysed by pyrimidine/purine-5'-nucleotide nucleosidase: TY21A_14555.
* Thymidine <=> dTMP. dTMP + H2O <=> Thymidine + Orthophosphate (R01569, EC 3.1.3.5, 3.1.3.89, 3.1.3.-). Catalysed by 5'-nucleotidase: TY21A_11150; 5'/3'-nucleotidase: surE; 5'-deoxynucleotidase: TY21A_02710; pyrimidine 5'-nucleotidase: TY21A_23425; 5'-nucleotidase / UDP-sugar diphosphatase: ushA.
* 7,8-Diaminononanoate <=> 8-Amino-7-(carboxyamino)nonanoate. 7,8-Diaminononanoate + CO2 <=> 8-Amino-7-(carboxyamino)nonanoate (R12933, EC 6.3.3.3). Catalysed by dethiobiotin synthetase: TY21A_07135, bioD.
* 3-Hydroxypimeloyl-CoA <=> 3-Oxopimeloyl-CoA. 3-Hydroxypimeloyl-CoA + NAD+ <=> 3-Oxopimeloyl-CoA + NADH + H+ (R05305, EC 1.1.1.35). Catalysed by 3-hydroxyacyl-CoA dehydrogenase / enoyl-CoA hydratase / 3-hydroxybutyryl-CoA epimerase: fadJ; 3-hydroxyacyl-CoA dehydrogenase / enoyl-CoA hydratase / 3-hydroxybutyryl-CoA epimerase / enoyl-CoA isomerase: fadB.
* 3-Oxopimeloyl-CoA <=> Glutaryl-CoA. 3-Oxopimeloyl-CoA + CoA <=> Glutaryl-CoA + Acetyl-CoA (R05586, EC 2.3.1.16). Catalysed by acetyl-CoA acyltransferase: fadI, fadA.
* Biotin <=> Biotinyl-5'-AMP. ATP + Biotin <=> Diphosphate + Biotinyl-5'-AMP (R01074, EC 6.3.4.15). Catalysed by BirA family transcriptional regulator, biotin operon repressor / biotin---[acetyl-CoA-carboxylase] ligase: TY21A_17625.
* Biotinyl-5'-AMP <=> Holo-[carboxylase]. Biotinyl-5'-AMP + Apo-[carboxylase] <=> AMP + Holo-[carboxylase] (R05145, EC 6.3.4.15). Catalysed by BirA family transcriptional regulator, biotin operon repressor / biotin---[acetyl-CoA-carboxylase] ligase: TY21A_17625.
* Allantoate <=> (S)-Ureidoglycine. Allantoate + H2O <=> (S)-Ureidoglycine + Ammonia + CO2 (R02423, EC 3.5.3.9). Catalysed by allantoate deiminase: TY21A_11825.
* (S)-Ureidoglycine <=> (S)-Ureidoglycolate. (S)-Ureidoglycine + H2O <=> (S)-Ureidoglycolate + Ammonia (R05554, EC 3.5.3.26). Catalysed by (S)-ureidoglycine aminohydrolase: TY21A_11830.
* HCO3- <=> CO2. HCO3- + H+ <=> CO2 + H2O (R10092, EC 4.2.1.1). Catalysed by carbonic anhydrase: TY21A_00905.
* (S)-Ureidoglycolate <=> Oxalureate. (S)-Ureidoglycolate + NAD+ <=> Oxalureate + NADH + H+ (R02935, EC 1.1.1.350). Catalysed by ureidoglycolate dehydrogenase (NAD+): TY21A_11820.
* (S)-Ureidoglycolate <=> Oxalureate. (S)-Ureidoglycolate + NADP+ <=> Oxalureate + NADPH + H+ (R02936, EC 1.1.1.154). Catalysed by ureidoglycolate dehydrogenase (NAD+): TY21A_11820.
* Starch <=> Dextrin. Starch <=> Dextrin + Maltose (R02112, EC 3.2.1.1). Catalysed by alpha-amylase: TY21A_04690, malS (TY21A_19585).
* Maltodextrin <=> Maltose. Maltodextrin + H2O <=> Maltose (R11262, EC 3.2.1.1). Catalysed by alpha-amylase: TY21A_04690, malS.
* Maltose <=> D-Glucose. Maltose + H2O <=> 2 D-Glucose (R00028, EC 3.2.1.20). Catalysed by alpha-glucosidase: TY21A_12490.
* Maltose <=> D-Glucose. Amylose + n D-Glucose <=> n Maltose (R05196, EC 2.4.1.25). Catalysed by 4-alpha-glucanotransferase: malQ.
* Tetrahydrobiopterin <=> 7,8-Dihydrobiopterin. Tetrahydrobiopterin + NADP+ <=> 7,8-Dihydrobiopterin + NADPH + H+ (R11765, EC 1.5.1.3). Catalysed by dihydrofolate reductase: folA.
* O-Acetyl-L-serine <=> S-Sulfo-L-cysteine. O-Acetyl-L-serine + Thiosulfate <=> S-Sulfo-L-cysteine + Acetate (R03132, EC 2.5.1.144). Catalysed by S-sulfo-L-cysteine synthase (O-acetyl-L-serine-dependent): cysM (TY21A_02155).
* Naringenin <=> Naringenin 7-O-beta-D-glucoside. Naringenin 7-O-beta-D-glucoside + H2O <=> Naringenin + beta-D-Glucose (R13081, EC 3.2.1.21). Catalysed by beta-glucosidase: TY21A_03515.
* N-Acetylneuraminate <=> N-Acetyl-D-mannosamine. N-Acetylneuraminate <=> N-Acetyl-D-mannosamine + Pyruvate (R01811, EC 4.1.3.3). Catalysed by N-acetylneuraminate lyase: TY21A_16510.
* (S)-4-Hydroxymandelonitrile <=> Dhurrin. Dhurrin + H2O <=> (S)-4-Hydroxymandelonitrile + beta-D-Glucose (R10035, EC 3.2.1.21). Catalysed by beta-glucosidase: TY21A_03515.
* Reduced FMN <=> Prenylated FMNH2. Dimethylallyl phosphate + Reduced FMN <=> Prenylated FMNH2 + Orthophosphate (R11225, EC 2.5.1.129). Catalysed by flavin prenyltransferase: TY21A_02585, TY21A_14260.
* 2-Hydroxyhepta-2,4-dienedioate <=> 2,4-Dihydroxyhept-2-enedioate. 2-Hydroxyhepta-2,4-dienedioate + H2O <=> 2,4-Dihydroxyhept-2-enedioate (R06897, EC 4.2.1.-). Catalysed by 2-oxo-hept-3-ene-1,7-dioate hydratase: TY21A_09230.
* 2-Oxohept-3-enedioate <=> 2,4-Dihydroxyhept-2-enedioate. 2-Oxohept-3-enedioate + H2O <=> 2,4-Dihydroxyhept-2-enedioate (R04132, EC 4.2.1.-). Catalysed by 2-oxo-hept-3-ene-1,7-dioate hydratase: TY21A_09230.
* L-Ribulose 5-phosphate <=> L-Ribulose. ATP + L-Ribulose <=> ADP + L-Ribulose 5-phosphate (R02439, EC 2.7.1.16). Catalysed by L-ribulokinase: TY21A_00550.
* S-Formylglutathione <=> Formate. S-Formylglutathione + H2O <=> Formate + Glutathione (R00527, EC 3.1.2.12). Catalysed by S-formylglutathione hydrolase: TY21A_03365.
* Trimethylamine <=> Trimethylamine N-oxide. Trimethylamine + 2 Ferricytochrome c + H2O <=> Trimethylamine N-oxide + 2 Ferrocytochrome c + 2 H+ (R02560, EC 1.7.2.3). Catalysed by trimethylamine-N-oxide reductase (cytochrome c): TY21A_18715.
* Molybdoenzyme molybdenum cofactor <=> Guanylyl molybdenum cofactor. Molybdoenzyme molybdenum cofactor + GTP <=> Guanylyl molybdenum cofactor + Diphosphate (R11581, EC 2.7.7.77). Catalysed by molybdenum cofactor guanylyltransferase: mobA (TY21A_18345).
* 5-Oxoproline <=> L-Glutamate. ATP + 5-Oxoproline + 2 H2O <=> ADP + Orthophosphate + L-Glutamate (R00251, EC 3.5.2.9). Catalysed by 5-oxoprolinase (ATP-hydrolysing) subunit A: TY21A_10975; 5-oxoprolinase (ATP-hydrolysing) subunit B: TY21A_10985; 5-oxoprolinase (ATP-hydrolysing) subunit C: TY21A_10980.
* Propanoate <=> Propanoyl-CoA. ATP + Propanoate + CoA <=> AMP + Diphosphate + Propanoyl-CoA (R00925, EC 6.2.1.1, 6.2.1.17). Catalysed by acetyl-CoA synthetase: TY21A_21255; propionyl-CoA synthetase: prpE (TY21A_12660).
* Propanoate <=> Propanoyl phosphate. ATP + Propanoate <=> ADP + Propanoyl phosphate (R01353, EC 2.7.2.1, 2.7.2.15). Catalysed by acetate kinase: TY21A_02685; propionate kinase: TY21A_16025; propionate kinase: TY21A_04150.
* D-Tagatose 6-phosphate <=> D-Tagatose 1,6-bisphosphate. D-Tagatose 6-phosphate + ATP <=> D-Tagatose 1,6-bisphosphate + ADP (R03236, EC 2.7.1.11). Catalysed by 6-phosphofructokinase 1: TY21A_17970; 6-phosphofructokinase 2: TY21A_06130.
* D-Tagatose 1,6-bisphosphate <=> D-Glyceraldehyde 3-phosphate. D-Tagatose 1,6-bisphosphate <=> Glycerone phosphate + D-Glyceraldehyde 3-phosphate (R01069, EC 4.1.2.40). Catalysed by tagatose 1,6-diphosphate aldolase GatY/KbaY: gatY (TY21A_16080).
* D-Tagatose 6-phosphate <=> D-Tagatose 1,6-bisphosphate. CTP + D-Tagatose 6-phosphate <=> CDP + D-Tagatose 1,6-bisphosphate (R03237, EC 2.7.1.11). Catalysed by 6-phosphofructokinase 1: TY21A_17970; 6-phosphofructokinase 2: TY21A_06130.
* D-Tagatose 6-phosphate <=> D-Tagatose 1,6-bisphosphate. UTP + D-Tagatose 6-phosphate <=> UDP + D-Tagatose 1,6-bisphosphate (R03238, EC 2.7.1.11). Catalysed by 6-phosphofructokinase 1: TY21A_17970; 6-phosphofructokinase 2: TY21A_06130.
* D-Tagatose 6-phosphate <=> D-Tagatose 1,6-bisphosphate. ITP + D-Tagatose 6-phosphate <=> IDP + D-Tagatose 1,6-bisphosphate (R03239, EC 2.7.1.11). Catalysed by 6-phosphofructokinase 1: TY21A_17970; 6-phosphofructokinase 2: TY21A_06130.
* myo-Inositol 4-phosphate <=> myo-Inositol. myo-Inositol 4-phosphate + H2O <=> myo-Inositol + Orthophosphate (R01186, EC 3.1.3.25). Catalysed by myo-inositol-1(or 4)-monophosphatase: TY21A_01580.
* Glycerone <=> Glycerol. Glycerol + NAD+ <=> Glycerone + NADH + H+ (R01034, EC 1.1.1.6). Catalysed by glycerol dehydrogenase: gldA (TY21A_17710).
* 4-Aminobutyraldehyde <=> 4-Aminobutanoate. 4-Aminobutyraldehyde + NAD+ + H2O <=> 4-Aminobutanoate + NADH + H+ (R02549, EC 1.2.1.19). Catalysed by aminobutyraldehyde dehydrogenase: TY21A_07650.
* Putrescine <=> N-Acetylputrescine. Acetyl-CoA + Putrescine <=> CoA + N-Acetylputrescine (R01154, EC 2.3.1.57). Catalysed by diamine N-acetyltransferase: TY21A_07205.
* Putrescine <=> 4-Aminobutyraldehyde. Putrescine + 2-Oxoglutarate <=> 4-Aminobutyraldehyde + L-Glutamate (R01155, EC 2.6.1.82). Catalysed by putrescine aminotransferase: TY21A_15885.
* 3,4-Dihydroxymandelaldehyde <=> 3,4-Dihydroxyphenylethyleneglycol. 3,4-Dihydroxyphenylethyleneglycol + NAD+ <=> 3,4-Dihydroxymandelaldehyde + NADH + H+ (R04880, EC 1.1.1.1). Catalysed by alcohol dehydrogenase: TY21A_18075; acetaldehyde dehydrogenase / alcohol dehydrogenase: TY21A_08435; alcohol dehydrogenase, propanol-preferring: TY21A_07535.
* Creatinine <=> N-Methylhydantoin. Creatinine + H2O <=> N-Methylhydantoin + Ammonia (R02922, EC 3.5.4.21). Catalysed by cytosine/creatinine deaminase: TY21A_16480.
* L-Glutamate 5-semialdehyde <=> L-Glutamate. L-Glutamate 5-semialdehyde + NAD+ + H2O <=> L-Glutamate + NADH + H+ (R00245, EC 1.2.1.88). Catalysed by RHH-type transcriptional regulator, proline utilization regulon repressor / proline dehydrogenase / delta 1-pyrroline-5-carboxylate dehydrogenase: putA.
* 3'-Phosphoadenylyl sulfate <=> Adenylyl sulfate. 3'-Phosphoadenylyl sulfate + H2O <=> Adenylyl sulfate + Orthophosphate (R00508, EC 3.1.3.7). Catalysed by 3'(2'), 5'-bisphosphate nucleotidase: TY21A_22675.
* D-Tagatose <=> D-Tagatose 6-phosphate. ATP + D-Tagatose <=> ADP + D-Tagatose 6-phosphate (R02927, EC 2.7.1.101). Catalysed by tagatose kinase: TY21A_16070.
* Galactitol <=> Galactitol 1-phosphate. Galactitol + Protein N(pi)-phospho-L-histidine <=> Galactitol 1-phosphate + Protein histidine (R05570, EC 2.7.1.200). Catalysed by galactitol PTS system EIIA component: TY21A_07740, TY21A_16110, TY21A_18925; galactitol PTS system EIIB component: TY21A_07725, TY21A_16115, TY21A_18930; galactitol PTS system EIIC component: TY21A_07730, TY21A_16120, TY21A_18935.
* Galactitol 1-phosphate <=> D-Tagatose 6-phosphate. Galactitol 1-phosphate + NAD+ <=> D-Tagatose 6-phosphate + NADH + H+ (R05571, EC 1.1.1.251). Catalysed by galactitol-1-phosphate 5-dehydrogenase: TY21A_16125.
* D-Galactose <=> D-Tagatose (R13545, EC 5.3.1.4). Catalysed by L-arabinose isomerase: TY21A_00545.
* UDP-L-arabinose <=> UDP-L-arabinofuranose (R09009, EC 5.4.99.9). Catalysed by UDP-galactopyranose mutase: TY21A_10955.
* Raffinose <=> Sucrose. Raffinose + H2O <=> D-Galactose + Sucrose (R01103, EC 3.2.1.22). Catalysed by alpha-galactosidase: TY21A_21390.
* Melibiose <=> D-Glucose. Melibiose + H2O <=> D-Galactose + D-Glucose (R01101, EC 3.2.1.22). Catalysed by alpha-galactosidase: TY21A_21390.
* D-Gal alpha 1->6D-Gal alpha 1->6D-Glucose <=> D-Galactose. D-Gal alpha 1->6D-Gal alpha 1->6D-Glucose + H2O <=> D-Galactose + Melibiose (R05549, EC 3.2.1.22). Catalysed by alpha-galactosidase: TY21A_21390.
* Raffinose <=> Stachyose. Stachyose + H2O <=> Raffinose + D-Galactose (R03634, EC 3.2.1.22). Catalysed by alpha-galactosidase: TY21A_21390.
* sn-Glycerol 3-phosphate <=> Glycerone phosphate. sn-Glycerol 3-phosphate + NAD+ <=> Glycerone phosphate + NADH + H+ (R00842, EC 1.1.1.94). Catalysed by glycerol-3-phosphate dehydrogenase (NAD(P)+): gpsA (TY21A_19400).
* sn-Glycerol 3-phosphate <=> Glycerone phosphate. sn-Glycerol 3-phosphate + NADP+ <=> Glycerone phosphate + NADPH + H+ (R00844, EC 1.1.1.94). Catalysed by glycerol-3-phosphate dehydrogenase (NAD(P)+): gpsA.
* sn-Glycerol 3-phosphate <=> Glycerol. ATP + Glycerol <=> ADP + sn-Glycerol 3-phosphate (R00847, EC 2.7.1.30). Catalysed by glycerol kinase: glpK (TY21A_17845).
* sn-Glycerol 3-phosphate <=> Glycerone phosphate. sn-Glycerol 3-phosphate + FAD <=> Glycerone phosphate + FADH2 (R00848, EC 1.1.5.3). Catalysed by glycerol-3-phosphate dehydrogenase: glpA (TY21A_02945), glpD (TY21A_20280); glycerol-3-phosphate dehydrogenase subunit B: TY21A_02940; glycerol-3-phosphate dehydrogenase subunit C: glpC (TY21A_02935).
* sn-Glycerol 3-phosphate <=> 1-Acyl-sn-glycerol 3-phosphate. Acyl phosphate + sn-Glycerol 3-phosphate <=> 1-Acyl-sn-glycerol 3-phosphate + Orthophosphate (R12241, EC 2.3.1.275). Catalysed by acyl phosphate:glycerol-3-phosphate acyltransferase: TY21A_15830.
* 1-Organyl-2-lyso-sn-glycero-3-phosphocholine <=> 1-Radyl-2-acyl-sn-glycero-3-phosphocholine. 1-Radyl-2-acyl-sn-glycero-3-phosphocholine + H2O <=> 1-Organyl-2-lyso-sn-glycero-3-phosphocholine + Carboxylate (R07387, EC 3.1.1.4). Catalysed by phospholipase A1/A2: TY21A_16930.
* 1,2-Diacyl-sn-glycerol <=> Phosphatidate. ATP + 1,2-Diacyl-sn-glycerol <=> ADP + Phosphatidate (R02240, EC 2.7.1.107). Catalysed by diacylglycerol kinase (ATP): TY21A_21055.
* N-Acetyl-D-glucosamine 6-phosphate <=> D-Glucosamine 6-phosphate. N-Acetyl-D-glucosamine 6-phosphate + H2O <=> D-Glucosamine 6-phosphate + Acetate (R02059, EC 3.5.1.25). Catalysed by N-acetylglucosamine-6-phosphate deacetylase: nagA (TY21A_11140).
* N-Acetyl-D-glucosamine 6-phosphate <=> N-Acetyl-D-mannosamine 6-phosphate (R02087, EC 5.1.3.9). Catalysed by N-acylglucosamine-6-phosphate 2-epimerase: TY21A_09100, TY21A_16495.
* N-Acetyl-D-glucosamine 6-phosphate <=> N-Acetylmuramic acid 6-phosphate. (R)-Lactate + N-Acetyl-D-glucosamine 6-phosphate <=> N-Acetylmuramic acid 6-phosphate + H2O (R08555, EC 4.2.1.126). Catalysed by N-acetylmuramic acid 6-phosphate etherase: murQ (TY21A_01450).
* Ethylene glycol <=> Glycolaldehyde. Ethylene glycol + NAD+ <=> Glycolaldehyde + NADH + H+ (R01781, EC 1.1.1.77). Catalysed by lactaldehyde reductase: TY21A_14575.
* Lactosylceramide <=> Globotriaosylceramide. H2O + Globotriaosylceramide <=> D-Galactose + Lactosylceramide (R05961, EC 3.2.1.22). Catalysed by alpha-galactosidase: TY21A_21390.
* 5-Dehydro-4-deoxy-D-glucuronate <=> (4S)-4,6-Dihydroxy-2,5-dioxohexanoate (R04383, EC 5.3.1.17). Catalysed by 4-deoxy-L-threo-5-hexosulose-uronate ketol-isomerase: TY21A_14800.
* Ethanolamine <=> Acetaldehyde. Ethanolamine <=> Acetaldehyde + Ammonia (R00749, EC 4.3.1.7). Catalysed by ethanolamine ammonia-lyase large subunit: TY21A_02060; ethanolamine ammonia-lyase small subunit: TY21A_02065; ethanolamine utilization protein EutA: eutA (TY21A_02055).
* CDP-diacylglycerol <=> Phosphatidylglycerophosphate. CDP-diacylglycerol + sn-Glycerol 3-phosphate <=> CMP + Phosphatidylglycerophosphate (R01801, EC 2.7.8.5). Catalysed by CDP-diacylglycerol---glycerol-3-phosphate 3-phosphatidyltransferase: TY21A_04780.
* Phosphatidylglycerophosphate <=> Phosphatidylglycerol. Phosphatidylglycerophosphate + H2O <=> Phosphatidylglycerol + Orthophosphate (R02029, EC 3.1.3.27). Catalysed by phosphatidylglycerophosphatase A: TY21A_12395; phosphatidylglycerophosphatase B: TY21A_08230.
* Cardiolipin <=> Phosphatidylglycerol. 2 Phosphatidylglycerol <=> Cardiolipin + Glycerol (R07390, EC 2.7.8.-). Catalysed by cardiolipin synthase A/B: cls (TY21A_08385), TY21A_10550.
* Cardiolipin <=> Phosphatidylglycerol. Phosphatidylglycerol + Phosphatidylethanolamine <=> Cardiolipin + Ethanolamine (R11062, EC 2.7.8.-). Catalysed by cardiolipin synthase C: TY21A_09005.
* D-Glucose 6-phosphate <=> D-Glucose. ATP + D-Glucose <=> ADP + D-Glucose 6-phosphate (R00299, EC 2.7.1.2). Catalysed by glucokinase: glk.
* D-Glucose 6-phosphate <=> D-Fructose 6-phosphate (R00771, EC 5.3.1.9). Catalysed by glucose-6-phosphate isomerase: pgi.
* D-Ornithine <=> Putrescine. D-Ornithine <=> Putrescine + CO2 (R12304, EC 4.1.1.116). Catalysed by D-ornithine/D-lysine decarboxylase: TY21A_02565.
* Glutathione <=> Cys-Gly. Glutathione + H2O <=> Cys-Gly + L-Glutamate (R00494, EC 3.4.19.13). Catalysed by gamma-glutamyltranspeptidase / glutathione hydrolase: ggt (TY21A_20190).
* Cys-Gly <=> Glycine + L-Cysteine. Cys-Gly + H2O <=> L-Cysteine + Glycine (R00899, EC 3.4.11.1, 3.4.11.2, 3.4.11.23, 3.4.13.-). Catalysed by leucyl aminopeptidase: TY21A_22960; aminopeptidase N: pepN (TY21A_09495); dipeptidase D: TY21A_12865; PepB aminopeptidase: TY21A_01630.
* Glutathione <=> (5-L-Glutamyl)-L-amino acid. Glutathione + L-Amino acid <=> Cys-Gly + (5-L-Glutamyl)-L-amino acid (R01262, EC 2.3.2.2). Catalysed by gamma-glutamyltranspeptidase / glutathione hydrolase: ggt.
* Glutathione <=> R-S-Glutathione. RX + Glutathione <=> Halide + R-S-Glutathione (R03522, EC 2.5.1.18). Catalysed by glutathione S-transferase: TY21A_02625, TY21A_06690, TY21A_10325, TY21A_21210.
* R-S-Glutathione <=> R-S-Cysteinylglycine. R-S-Glutathione + H2O <=> R-S-Cysteinylglycine + L-Glutamate (R03916, EC 2.3.2.2). Catalysed by gamma-glutamyltranspeptidase / glutathione hydrolase: ggt.
* R-S-Cysteinylglycine <=> S-Substituted L-cysteine. R-S-Cysteinylglycine + H2O <=> S-Substituted L-cysteine + Glycine (R04951, EC 3.4.11.1, 3.4.11.2, 3.4.11.23, 3.4.13.-). Catalysed by leucyl aminopeptidase: TY21A_22960; aminopeptidase N: pepN; dipeptidase D: TY21A_12865; PepB aminopeptidase: TY21A_01630.
* Glutathione disulfide <=> Glutathione. 2 Glutathione + NADP+ <=> Glutathione disulfide + NADPH + H+ (R00115, EC 1.8.1.7). Catalysed by glutathione reductase (NADPH): TY21A_19930.
* Glutathione disulfide <=> Glutathione. Hydrogen peroxide + 2 Glutathione <=> Glutathione disulfide + 2 H2O (R00274, EC 1.11.1.9). Catalysed by glutathione peroxidase: btuE (TY21A_06205).
* Tetrathionate <=> Thiosulfate. Tetrathionate + 2 e- <=> 2 Thiosulfate (R10150). Catalysed by tetrathionate reductase subunit A: TY21A_06365; tetrathionate reductase subunit B: TY21A_06375; tetrathionate reductase subunit C: TY21A_06370.
* L-Fucose <=> L-Fuculose (R03163, EC 5.3.1.25, 5.3.1.3). Catalysed by L-fucose/D-arabinose isomerase: fucI (TY21A_14590).
* L-Fuculose <=> L-Fuculose 1-phosphate. ATP + L-Fuculose <=> ADP + L-Fuculose 1-phosphate (R03241, EC 2.7.1.51). Catalysed by L-fuculokinase: TY21A_14595.
* L-Fuculose 1-phosphate <=> Glycerone phosphate. L-Fuculose 1-phosphate <=> Glycerone phosphate + (S)-Lactaldehyde (R02262, EC 4.1.2.17). Catalysed by L-fuculose-phosphate aldolase: TY21A_14580.
* (R,R)-Tartaric acid <=> Oxaloacetate. (R,R)-Tartaric acid <=> Oxaloacetate + H2O (R00339, EC 4.2.1.32). Catalysed by L(+)-tartrate dehydratase alpha subunit: TY21A_16585; L(+)-tartrate dehydratase beta subunit: TY21A_16580.
* 4-Hydroxy-2-oxoglutarate <=> Glyoxylate. 4-Hydroxy-2-oxoglutarate <=> Pyruvate + Glyoxylate (R00470, EC 4.1.3.42). Catalysed by 2-dehydro-3-deoxyphosphogluconate aldolase / (4S)-4-hydroxy-2-oxoglutarate aldolase: TY21A_05060.
* L-Asparagine <=> L-Aspartate. ATP + L-Aspartate + Ammonia <=> AMP + Diphosphate + L-Asparagine (R00483, EC 6.3.1.1). Catalysed by aspartate--ammonia ligase: TY21A_18420.
* L-Asparagine <=> L-Aspartate. L-Asparagine + H2O <=> L-Aspartate + Ammonia (R00485, EC 3.5.1.1). Catalysed by L-asparaginase: ansA (TY21A_05960), ansB (TY21A_15260); L-asparaginase / beta-aspartyl-peptidase: TY21A_10365.
* L-Asparagine <=> L-Aspartate. ATP + L-Aspartate + L-Glutamine + H2O <=> AMP + Diphosphate + L-Asparagine + L-Glutamate (R00578, EC 6.3.5.4). Catalysed by asparagine synthase (glutamine-hydrolysing): asnB (TY21A_11155).
* ITP <=> IDP. ITP + H2O <=> IDP + Orthophosphate (R00719, EC 3.6.1.73). Catalysed by inosine/xanthosine triphosphatase: TY21A_23535.
* ITP <=> IMP. ITP + H2O <=> IMP + Diphosphate (R00720, EC 3.6.1.66). Catalysed by XTP/dITP diphosphohydrolase: TY21A_15245; nucleoside triphosphate diphosphatase: mazG.
* ITP <=> IDP. ATP + IDP <=> ADP + ITP (R00722, EC 2.7.4.6). Catalysed by nucleoside-diphosphate kinase: ndk.
* Ethanol <=> Acetaldehyde. Ethanol + NAD+ <=> Acetaldehyde + NADH + H+ (R00754, EC 1.1.1.1). Catalysed by alcohol dehydrogenase: TY21A_18075; alcohol dehydrogenase: TY21A_02045; acetaldehyde dehydrogenase / alcohol dehydrogenase: TY21A_08435; alcohol dehydrogenase, propanol-preferring: TY21A_07535.
* D-Ribose <=> D-Ribose 5-phosphate. ATP + D-Ribose <=> ADP + D-Ribose 5-phosphate (R01051, EC 2.7.1.15). Catalysed by ribokinase: TY21A_18375, TY21A_18880.
* ADP-ribose <=> D-Ribose 5-phosphate. ADP-ribose + H2O <=> AMP + D-Ribose 5-phosphate (R01054, EC 3.6.1.13, 3.6.1.-). Catalysed by ADP-ribose diphosphatase: nudF (TY21A_15720); ADP compounds hydrolase: nudE (TY21A_20405).
* Butanal <=> Butanoyl-CoA. Butanal + CoA + NAD+ <=> Butanoyl-CoA + NADH + H+ (R01172, EC 1.2.1.10). Catalysed by acetaldehyde dehydrogenase / alcohol dehydrogenase: TY21A_08435.
* 2-Oxosuccinamate <=> Oxaloacetate. 2-Oxosuccinamate + H2O <=> Oxaloacetate + Ammonia (R00348, EC 3.5.1.3). Catalysed by omega-amidase: TY21A_12905.
* Acyl-[acyl-carrier protein] <=> trans-2,3-Dehydroacyl-[acyl-carrier protein]. Acyl-[acyl-carrier protein] + NADP+ <=> trans-2,3-Dehydroacyl-[acyl-carrier protein] + NADPH + H+ (R01404, EC 1.3.1.10). Catalysed by enoyl-[acyl-carrier protein] reductase I: TY21A_08175.
* 5-Methylcytosine <=> Thymine. 5-Methylcytosine + H2O <=> Thymine + Ammonia (R01411, EC 3.5.4.1). Catalysed by cytosine/creatinine deaminase: TY21A_16480.
* D-Xylose <=> D-Xylulose (R01432, EC 5.3.1.5). Catalysed by xylose isomerase: TY21A_19605.
* Cob(I)alamin <=> Cobamide coenzyme. ATP + Cob(I)alamin <=> Triphosphate + Cobamide coenzyme (R01492, EC 2.5.1.154, 2.5.1.17). Catalysed by ethanolamine utilization cobalamin adenosyltransferase: TY21A_02020; cob(I)alamin adenosyltransferase: TY21A_08285.
* Deoxycytidine <=> dCMP. dCMP + H2O <=> Deoxycytidine + Orthophosphate (R01664, EC 3.1.3.5, 3.1.3.89, 3.1.3.-). Catalysed by 5'-nucleotidase: TY21A_11150; 5'/3'-nucleotidase: surE; 5'-deoxynucleotidase: TY21A_02710; pyrimidine 5'-nucleotidase: TY21A_23425; 5'-nucleotidase / UDP-sugar diphosphatase: ushA.
* Pyridoxal <=> Pyridoxamine. Pyridoxamine + H2O + Oxygen <=> Pyridoxal + Ammonia + Hydrogen peroxide (R01710, EC 1.4.3.5). Catalysed by pyridoxamine 5'-phosphate oxidase: TY21A_06675.
* Pyridoxal <=> Pyridoxine. Pyridoxine + Oxygen <=> Pyridoxal + Hydrogen peroxide (R01711, EC 1.4.3.5). Catalysed by pyridoxamine 5'-phosphate oxidase: TY21A_06675.
* (R)-S-Lactoylglutathione <=> (R)-Lactate. (R)-S-Lactoylglutathione + H2O <=> Glutathione + (R)-Lactate (R01736, EC 3.1.2.6). Catalysed by hydroxyacylglutathione hydrolase: TY21A_09860, TY21A_13210.
* 2-Keto-D-gluconic acid <=> D-Gluconic acid. D-Gluconic acid + NADP+ <=> 2-Keto-D-gluconic acid + NADPH + H+ (R01739, EC 1.1.1.215). Catalysed by glyoxylate/hydroxypyruvate/2-ketogluconate reductase: TY21A_19685.
* O-Acetyl-L-homoserine <=> L-Homoserine. Acetyl-CoA + L-Homoserine <=> CoA + O-Acetyl-L-homoserine (R01776, EC 2.3.1.31). Catalysed by homoserine O-succinyltransferase/O-acetyltransferase: TY21A_20900.
* Glutathionylspermidine <=> Spermidine + Glutathione. ATP + Glutathione + Spermidine <=> ADP + Orthophosphate + Glutathionylspermidine (R01917, EC 6.3.1.8). Catalysed by glutathionylspermidine amidase/synthetase: TY21A_15460.
* Glutathionylspermidine <=> Spermidine + Glutathione. Glutathionylspermidine + H2O <=> Glutathione + Spermidine (R01918, EC 3.5.1.78). Catalysed by glutathionylspermidine amidase/synthetase: TY21A_15460.
* O-Acetyl-L-homoserine <=> L-Homocysteine. O-Acetyl-L-homoserine + Thiosulfate + Thioredoxin + H+ <=> L-Homocysteine + Sulfite + Thioredoxin disulfide + Acetate (R02026). Catalysed by cystathionine gamma-synthase: TY21A_17760.
* Mannitol <=> D-Mannitol 1-phosphate. D-Mannitol 1-phosphate + H2O <=> Mannitol + Orthophosphate (R02167, EC 3.1.3.22). Catalysed by mannitol-1-/sugar-/sorbitol-6-phosphatase: TY21A_02700; mannitol-1-/sugar-/sorbitol-6-/2-deoxyglucose-6-phosphatase: TY21A_06110.
* D-Mannitol 1-phosphate <=> D-Fructose 6-phosphate. D-Mannitol 1-phosphate + NAD+ <=> D-Fructose 6-phosphate + NADH + H+ (R00758, EC 1.1.1.17). Catalysed by mannitol-1-phosphate 5-dehydrogenase: TY21A_19475.
* Propane-1,2-diol <=> (S)-Lactaldehyde. Propane-1,2-diol + NAD+ <=> (S)-Lactaldehyde + NADH + H+ (R02257, EC 1.1.1.77). Catalysed by lactaldehyde reductase: TY21A_14575.
* (S)-Lactaldehyde <=> Methylglyoxal. (S)-Lactaldehyde + NAD+ <=> Methylglyoxal + NADH + H+ (R10715, EC 1.1.1.6). Catalysed by glycerol dehydrogenase: gldA.
* Arachidonate <=> Phosphatidylcholine. Phosphatidylcholine + H2O <=> 1-Acyl-sn-glycero-3-phosphocholine + Arachidonate (R01317, EC 3.1.1.4). Catalysed by phospholipase A1/A2: TY21A_16930.
* Nicotinamide-beta-riboside <=> Nicotinamide. Nicotinamide-beta-riboside + Orthophosphate <=> Nicotinamide + alpha-D-Ribose 1-phosphate (R02294, EC 2.4.2.1). Catalysed by purine-nucleoside phosphorylase: TY21A_02245; purine-nucleoside phosphorylase: deoD.
* Nicotinamide-beta-riboside <=> Nicotinamide D-ribonucleotide. Nicotinamide D-ribonucleotide + H2O <=> Nicotinamide-beta-riboside + Orthophosphate (R02323, EC 3.1.3.5). Catalysed by 5'-nucleotidase: TY21A_11150; 5'/3'-nucleotidase: surE; 5'-nucleotidase / UDP-sugar diphosphatase: ushA.

This pathway is Metabolic pathways - Salmonella enterica subsp. enterica serovar Typhi Ty21a.
KEGG pathway sent01100
